Path2Models BMID000000141096: genome-scale metabolic model of Acinetobacter baumannii (strain AB0057)
Generated automatically from KEGG and MetaCyc with the SuBliMinaL Toolbox for the Path2Models project (PMID 24180668). The file also holds 2011 placeholder transport steps without genes, one for each metabolite, which are not listed.

The model has 2023 reactions, 3960 metabolites and 1674 genes. Metabolites by compartment: intracellular 1964, extracellular 1963, biomass 33.
The model assigns no subsystems; reactions are grouped by the KEGG pathway of their KEGG reaction, so a group may be only a fragment of its pathway. Arrows are two-way because the pipeline did not curate directions.

Subsystems (reactions, genes):
- Reactions with no subsystem: 770, 589
- Purine metabolism: 99, 123
- Arginine and proline metabolism: 56, 84
- Pyrimidine metabolism: 54, 60
- Fatty acid biosynthesis: 44, 22
- Pyruvate metabolism: 41, 72
- Fatty acid degradation: 38, 55
- Glycolysis / Gluconeogenesis: 36, 58
- Phenylalanine, tyrosine and tryptophan biosynthesis: 35, 46
- Cysteine and methionine metabolism: 34, 45
- Alanine, aspartate and glutamate metabolism: 31, 54
- Porphyrin and chlorophyll metabolism: 31, 37
- Glycine, serine and threonine metabolism: 30, 62
- Folate biosynthesis: 29, 32
- Valine, leucine and isoleucine degradation: 28, 47
- Butanoate metabolism: 28, 62
- Tyrosine metabolism: 27, 31
- Methane metabolism: 26, 50
- Carbon fixation pathways in prokaryotes: 26, 75
- One carbon pool by folate: 26, 24
- Glycerophospholipid metabolism: 26, 35
- Phenylalanine metabolism: 26, 49
- Aminoacyl-tRNA biosynthesis: 26, 52
- Citrate cycle (TCA cycle): 25, 42
- Fatty acid elongation: 25, 30
- Amino sugar and nucleotide sugar metabolism: 24, 34
- Glyoxylate and dicarboxylate metabolism: 24, 50
- Valine, leucine and isoleucine biosynthesis: 24, 29
- Pentose phosphate pathway: 23, 34
- Propanoate metabolism: 23, 42
- Benzoate degradation: 23, 65
- Ubiquinone and other terpenoid-quinone biosynthesis: 23, 19
- Histidine metabolism: 22, 32
- Nicotinate and nicotinamide metabolism: 22, 33
- Tryptophan metabolism: 21, 33
- Vitamin B6 metabolism: 21, 14
- Pantothenate and CoA biosynthesis: 20, 34
- Carbon fixation in photosynthetic organisms: 19, 32
- Terpenoid backbone biosynthesis: 17, 24
- Lysine biosynthesis: 17, 33
- Fructose and mannose metabolism: 16, 16
- Sulfur metabolism: 15, 25
- Nitrogen metabolism: 15, 23
- Geraniol degradation: 15, 20
- Biotin metabolism: 15, 15
- Peptidoglycan biosynthesis: 14, 20
- Biosynthesis of unsaturated fatty acids: 13, 20
- Chlorocyclohexane and chlorobenzene degradation: 13, 8
- Fluorobenzoate degradation: 13, 7
- Glutathione metabolism: 13, 23
- Lipopolysaccharide biosynthesis: 12, 23
- alpha-Linolenic acid metabolism: 12, 26
- Xylene degradation: 12, 10
- Thiamine metabolism: 12, 15
- Riboflavin metabolism: 12, 20
- beta-Alanine metabolism: 11, 21
- Glycerolipid metabolism: 11, 14
- Lysine degradation: 10, 29
- Aminobenzoate degradation: 10, 29
- Toluene degradation: 10, 16
- Starch and sucrose metabolism: 9, 12
- Ascorbate and aldarate metabolism: 9, 12
- Selenocompound metabolism: 9, 13
- Inositol phosphate metabolism: 8, 9
- D-Glutamine and D-glutamate metabolism: 7, 24
- Styrene degradation: 7, 10
- Chloroalkane and chloroalkene degradation: 7, 7
- Taurine and hypotaurine metabolism: 6, 13
- Ether lipid metabolism: 6, 3
- Dioxin degradation: 6, 6
- Steroid degradation: 6, 2
- Synthesis and degradation of ketone bodies: 5, 14
- Cyanoamino acid metabolism: 5, 7
- C5-Branched dibasic acid metabolism: 5, 10
- Phenylpropanoid biosynthesis: 5, 4
- Galactose metabolism: 4, 10
- Pentose and glucuronate interconversions: 4, 9
- Tropane, piperidine and pyridine alkaloid biosynthesis: 4, 6
- Caprolactam degradation: 4, 16
- Polycyclic aromatic hydrocarbon degradation: 4, 5
- Phosphonate and phosphinate metabolism: 4, 6
- Arachidonic acid metabolism: 4, 5
- Lipoic acid metabolism: 4, 3
- Limonene and pinene degradation: 4, 8
- Biosynthesis of siderophore group nonribosomal peptides: 3, 7
- Glucosinolate biosynthesis: 3, 3
- Isoquinoline alkaloid biosynthesis: 3, 5
- Nitrotoluene degradation: 3, 1
- Atrazine degradation: 2, 9
- Penicillin and cephalosporin biosynthesis: 2, 7
- Novobiocin biosynthesis: 2, 4
- D-Alanine metabolism: 2, 6
- Streptomycin biosynthesis: 2, 2
- Linoleic acid metabolism: 2, 6
- Naphthalene degradation: 2, 3
- Ethylbenzene degradation: 2, 5
- Butirosin and neomycin biosynthesis: 2, 6
- Retinol metabolism: 2, 2
- Primary bile acid biosynthesis: 2, 1
- Benzoxazinoid biosynthesis: 1, 4
- Tetracycline biosynthesis: 1, 5
- Aflatoxin biosynthesis: 1, 5
- Biosynthesis of type II polyketide products: 1, 3
- Zeatin biosynthesis: 1, 1
- Biosynthesis of ansamycins: 1, 3
- Bisphenol degradation: 1, 2
- Sesquiterpenoid and triterpenoid biosynthesis: 1, 0
- Insect hormone biosynthesis: 1, 0

Biomass reaction BIOMASS_REACTION: glycine + L-tyrosine zwitterion + L-aspartate(1-) + L-lysinium(1+) + L-threonine zwitterion + L-isoleucine zwitterion + L-leucine zwitterion + L-valine zwitterion + L-argininium(1+) + L-asparagine zwitterion + glutamate(1-) + L-glutamine zwitterion + L-proline + L-histidine zwitterion + L-alanine zwitterion + L-serine + L-cysteine zwitterion + L-methionine zwitterion + L-phenylalanine + L-tryptophan zwitterion + AMP + GMP(3-) + CMP + UMP(2-) + dAMP + dGMP(2-) + dCMP(2-) + dTMP + glycogen + ATP => ADP + phosphate + biomass